One subsystem of AGORA2 Escherichia coli P0299483 2, a genome-scale metabolic model of Escherichia coli P0299483 2, version 2.01: 14 reactions and 14 genes.

1. 4-amino-5-hydroxymethyl-2-methylpyrimidine synthetase
   5-amino-1-(5-phospho-D-ribosyl)imidazole + H2O => 4-Amino-5-hydroxymethyl-2-methylpyrimidine + glycolaldehyde + 0.5 O2 + phosphate  (cytosol)
   Genes: ECP02994832_RS01305
   MetaNetX MNXR80464

2. hydroxymethylpyrimidine kinase (ATP), EC 2.7.1.49
   4-Amino-5-hydroxymethyl-2-methylpyrimidine + ATP => 4-Amino-2-methyl-5-phosphomethylpyrimidine + ADP + H+  (cytosol)
   Genes: ECP02994832_RS10970
   MetaNetX MNXR2985

3. phosphomethylpyrimidine kinase, EC 2.7.4.7
   4-Amino-2-methyl-5-phosphomethylpyrimidine + ATP => 2-Methyl-4-amino-5-hydroxymethylpyrimidine diphosphate + ADP  (cytosol)
   Genes: 1125649.3.2645_18.peg
   MetaNetX MNXR69768

4. thiamine-phosphate diphosphorylase, EC 2.5.1.3
   2-Methyl-4-amino-5-hydroxymethylpyrimidine diphosphate + 4-Methyl-5-(2-phosphoethyl)-thiazole + H+ => Diphosphate + Thiamin monophosphate  (cytosol)
   Genes: ECP02994832_RS01310
   MetaNetX MNXR55960

5. Thiamin Phosphatase, EC 3.1.3.1, 3.1.3.100, 3.1.3.2
   H2O + Thiamin monophosphate => phosphate + Thiamin  (cytosol)
   KEGG R02135; MetaNetX MNXR104823

6. thiamine kinase, EC 2.7.1.89
   ATP + Thiamin => ADP + H+ + Thiamin monophosphate  (cytosol)
   Genes: ECP02994832_RS0124185

7. thiamine-phosphate kinase, EC 2.7.4.16
   ATP + Thiamin monophosphate => ADP + Thiamine diphosphate  (cytosol)
   Genes: ECP02994832_RS19325

8. Thiamine-phosphate diphosphorylase
   2-Methyl-4-amino-5-hydroxymethylpyrimidine diphosphate + 4-Methyl-5-[2-(phosphonooxy)ethyl]-1,3-thiazole-2-carboxylate + 2 H+ <=> CO2 + Diphosphate + Thiamin monophosphate  (cytosol)
   Genes: 1125649.3.4698_5.peg

9. 4-amino-2-methyl-5-phosphomethylpyrimidine synthetase
   5-amino-1-(5-phospho-D-ribosyl)imidazole + H2O + NAD+ => 4-Amino-2-methyl-5-phosphomethylpyrimidine + 2 Formate + 3 H+ + NADH  (cytosol)
   MetaNetX MNXR68362

10. 4-amino-2-methyl-5-phosphomethylpyrimidine synthetase
   5-amino-1-(5-phospho-D-ribosyl)imidazole + S-Adenosyl-L-methionine => 4-Amino-2-methyl-5-phosphomethylpyrimidine + carbon monoxide + 5-Deoxyadenosine + Formate + 2 H+ + L-methionine  (cytosol)
   Genes: 1125649.3.4699_16.peg

11. hydroxyethylthiazole kinase, EC 2.7.1.50
   4-Methyl-5-(2-hydroxyethyl)-thiazole + ATP => 4-Methyl-5-(2-phosphoethyl)-thiazole + ADP + H+  (cytosol)
   Genes: ECP02994832_RS10965
   MetaNetX MNXR2946

12. tRNA uracil 4-sulfurtransferase
   Adenylyl-[ThiS protein] + S-sulfanylcysteine-[IscS protein] + NADPH <=> AMP + HS-[IscS protein] + NADP+ + Thiocarboxy-[ThiS protein]  (cytosol)
   Genes: 1125649.3.877_21.peg

13. Thiazole synthase
   1-deoxy-D-xylulose 5-phosphate + Iminoglycine + Thiocarboxy-[ThiS protein] <=> 2-[(2R,5Z)-2-Carboxy-4-methylthiazol-5(2H)-ylidene]ethyl phosphate + 2 H2O + H+ + [ThiS protein]  (cytosol)
   Genes: 1125649.3.4695.peg

14. thiazole phosphate synthesis
   ATP + L-cysteine + 1-deoxy-D-xylulose 5-phosphate + L-tyrosine => 4-Hydroxy-benzyl alcohol + 4-Methyl-5-(2-phosphoethyl)-thiazole + L-alanine + AMP + CO2 + H2O + H+ + Diphosphate  (cytosol)
   Genes: unknown genes and ECP02994832_RS01325 and ECP02994832_RS01315 and ECP02994832_RS01320 and unknown gene
   MetaNetX MNXR69971

Genes: ECP02994832_RS01305, 1125649.3.4699_16.peg, 1125649.3.4695.peg, ECP02994832_RS10965, ECP02994832_RS10970, 1125649.3.2645_18.peg, 1125649.3.877_21.peg, ECP02994832_RS01325, ECP02994832_RS01315, ECP02994832_RS01320, ECP02994832_RS0124185, ECP02994832_RS19325, ECP02994832_RS01310, 1125649.3.4698_5.peg

Subsystem: Thiamine metabolism